# Fatty acid degradation - Klebsiella variicola KP5-1
KEGG pathway kpk00071
Organism: Klebsiella variicola KP5-1 (Prokaryotes > Bacteria > Enterobacteria > Klebsiella)
Projected from a reference pathway through KEGG orthologs, so not all of it need apply to this organism.
Class: Metabolism > Lipid metabolism

beta-Oxidation (module M00087, complete in this genome)
(1) Palmitoyl-CoA => trans-Hexadec-2-enoyl-CoA. Palmitoyl-CoA + FAD <=> trans-Hexadec-2-enoyl-CoA + FADH2 (R01279, EC 1.3.99.-). Catalysed by acyl-CoA dehydrogenase: fadE (A593_15580).
(2) trans-Hexadec-2-enoyl-CoA <=> (S)-3-Hydroxyhexadecanoyl-CoA. (S)-3-Hydroxyhexadecanoyl-CoA <=> trans-Hexadec-2-enoyl-CoA + H2O (R04738, EC 4.2.1.17). Catalysed by enoyl-CoA hydratase: A593_21875; 3-hydroxyacyl-CoA dehydrogenase / enoyl-CoA hydratase / 3-hydroxybutyryl-CoA epimerase: fadJ (A593_03500); 3-hydroxyacyl-CoA dehydrogenase / enoyl-CoA hydratase / 3-hydroxybutyryl-CoA epimerase / enoyl-CoA isomerase: fadB (A593_11810).
(3) (S)-3-Hydroxyhexadecanoyl-CoA <=> 3-Oxopalmitoyl-CoA. (S)-3-Hydroxyhexadecanoyl-CoA + NAD+ <=> 3-Oxopalmitoyl-CoA + NADH + H+ (R04737, EC 1.1.1.35). Catalysed by 3-hydroxyacyl-CoA dehydrogenase / enoyl-CoA hydratase / 3-hydroxybutyryl-CoA epimerase: fadJ; 3-hydroxyacyl-CoA dehydrogenase / enoyl-CoA hydratase / 3-hydroxybutyryl-CoA epimerase / enoyl-CoA isomerase: fadB.
(4) 3-Oxopalmitoyl-CoA <=> Tetradecanoyl-CoA + Acetyl-CoA. Tetradecanoyl-CoA + Acetyl-CoA <=> CoA + 3-Oxopalmitoyl-CoA (R03991, EC 2.3.1.16). Catalysed by acetyl-CoA acyltransferase: fadA (A593_11805), fadI (A593_03505).
(5) Tetradecanoyl-CoA => trans-Tetradec-2-enoyl-CoA. Tetradecanoyl-CoA + FAD <=> trans-Tetradec-2-enoyl-CoA + FADH2 (R03990, EC 1.3.99.-). Catalysed by acyl-CoA dehydrogenase: fadE.
(6) trans-Tetradec-2-enoyl-CoA <=> (S)-3-Hydroxytetradecanoyl-CoA. (S)-3-Hydroxytetradecanoyl-CoA <=> trans-Tetradec-2-enoyl-CoA + H2O (R04740, EC 4.2.1.17). Catalysed by enoyl-CoA hydratase: A593_21875; 3-hydroxyacyl-CoA dehydrogenase / enoyl-CoA hydratase / 3-hydroxybutyryl-CoA epimerase: fadJ; 3-hydroxyacyl-CoA dehydrogenase / enoyl-CoA hydratase / 3-hydroxybutyryl-CoA epimerase / enoyl-CoA isomerase: fadB.
(7) (S)-3-Hydroxytetradecanoyl-CoA <=> 3-Oxotetradecanoyl-CoA. (S)-3-Hydroxytetradecanoyl-CoA + NAD+ <=> 3-Oxotetradecanoyl-CoA + NADH (R04739, EC 1.1.1.35). Catalysed by 3-hydroxyacyl-CoA dehydrogenase / enoyl-CoA hydratase / 3-hydroxybutyryl-CoA epimerase: fadJ; 3-hydroxyacyl-CoA dehydrogenase / enoyl-CoA hydratase / 3-hydroxybutyryl-CoA epimerase / enoyl-CoA isomerase: fadB.
(8) 3-Oxotetradecanoyl-CoA <=> Lauroyl-CoA + Acetyl-CoA. Lauroyl-CoA + Acetyl-CoA <=> CoA + 3-Oxotetradecanoyl-CoA (R03858, EC 2.3.1.16). Catalysed by acetyl-CoA acyltransferase: fadA, fadI.
(9) Lauroyl-CoA => 2-trans-Dodecenoyl-CoA. Lauroyl-CoA + FAD <=> 2-trans-Dodecenoyl-CoA + FADH2 (R03857, EC 1.3.99.-). Catalysed by acyl-CoA dehydrogenase: fadE.
(10) 2-trans-Dodecenoyl-CoA <=> (S)-3-Hydroxydodecanoyl-CoA. (S)-3-Hydroxydodecanoyl-CoA <=> 2-trans-Dodecenoyl-CoA + H2O (R04170, EC 4.2.1.17). Catalysed by enoyl-CoA hydratase: A593_21875; 3-hydroxyacyl-CoA dehydrogenase / enoyl-CoA hydratase / 3-hydroxybutyryl-CoA epimerase: fadJ; 3-hydroxyacyl-CoA dehydrogenase / enoyl-CoA hydratase / 3-hydroxybutyryl-CoA epimerase / enoyl-CoA isomerase: fadB.
(11) (S)-3-Hydroxydodecanoyl-CoA <=> 3-Oxododecanoyl-CoA. (S)-3-Hydroxydodecanoyl-CoA + NAD+ <=> 3-Oxododecanoyl-CoA + NADH + H+ (R04741, EC 1.1.1.35). Catalysed by 3-hydroxyacyl-CoA dehydrogenase / enoyl-CoA hydratase / 3-hydroxybutyryl-CoA epimerase: fadJ; 3-hydroxyacyl-CoA dehydrogenase / enoyl-CoA hydratase / 3-hydroxybutyryl-CoA epimerase / enoyl-CoA isomerase: fadB.
(12) 3-Oxododecanoyl-CoA <=> Decanoyl-CoA + Acetyl-CoA. Decanoyl-CoA + Acetyl-CoA <=> CoA + 3-Oxododecanoyl-CoA (R04742, EC 2.3.1.16). Catalysed by acetyl-CoA acyltransferase: fadA, fadI.
(13) Decanoyl-CoA => trans-Dec-2-enoyl-CoA. Decanoyl-CoA + FAD <=> trans-Dec-2-enoyl-CoA + FADH2 (R04754, EC 1.3.99.-). Catalysed by acyl-CoA dehydrogenase: fadE.
(14) trans-Dec-2-enoyl-CoA <=> (S)-Hydroxydecanoyl-CoA. (S)-Hydroxydecanoyl-CoA <=> trans-Dec-2-enoyl-CoA + H2O (R04744, EC 4.2.1.17). Catalysed by enoyl-CoA hydratase: A593_21875; 3-hydroxyacyl-CoA dehydrogenase / enoyl-CoA hydratase / 3-hydroxybutyryl-CoA epimerase: fadJ; 3-hydroxyacyl-CoA dehydrogenase / enoyl-CoA hydratase / 3-hydroxybutyryl-CoA epimerase / enoyl-CoA isomerase: fadB.
(15) (S)-Hydroxydecanoyl-CoA <=> 3-Oxodecanoyl-CoA. Reaction R04743. No gene is listed for this step.
(16) 3-Oxodecanoyl-CoA <=> Octanoyl-CoA + Acetyl-CoA. Octanoyl-CoA + Acetyl-CoA <=> CoA + 3-Oxodecanoyl-CoA (R03778, EC 2.3.1.16). Catalysed by acetyl-CoA acyltransferase: fadA, fadI.
(17) Octanoyl-CoA => trans-Oct-2-enoyl-CoA. Octanoyl-CoA + FAD <=> trans-Oct-2-enoyl-CoA + FADH2 (R03777, EC 1.3.99.-). Catalysed by acyl-CoA dehydrogenase: fadE.
(18) trans-Oct-2-enoyl-CoA <=> (S)-3-Hydroxyoctanoyl-CoA. (S)-3-Hydroxyoctanoyl-CoA <=> trans-Oct-2-enoyl-CoA + H2O (R04746, EC 4.2.1.17). Catalysed by enoyl-CoA hydratase: A593_21875; 3-hydroxyacyl-CoA dehydrogenase / enoyl-CoA hydratase / 3-hydroxybutyryl-CoA epimerase: fadJ; 3-hydroxyacyl-CoA dehydrogenase / enoyl-CoA hydratase / 3-hydroxybutyryl-CoA epimerase / enoyl-CoA isomerase: fadB.
(19) (S)-3-Hydroxyoctanoyl-CoA <=> 3-Oxooctanoyl-CoA. (S)-3-Hydroxyoctanoyl-CoA + NAD+ <=> 3-Oxooctanoyl-CoA + NADH + H+ (R04745, EC 1.1.1.35). Catalysed by 3-hydroxyacyl-CoA dehydrogenase / enoyl-CoA hydratase / 3-hydroxybutyryl-CoA epimerase: fadJ; 3-hydroxyacyl-CoA dehydrogenase / enoyl-CoA hydratase / 3-hydroxybutyryl-CoA epimerase / enoyl-CoA isomerase: fadB.
(20) 3-Oxooctanoyl-CoA <=> Hexanoyl-CoA + Acetyl-CoA. Hexanoyl-CoA + Acetyl-CoA <=> CoA + 3-Oxooctanoyl-CoA (R04747, EC 2.3.1.16). Catalysed by acetyl-CoA acyltransferase: fadA, fadI.
(21) Hexanoyl-CoA => trans-Hex-2-enoyl-CoA. Hexanoyl-CoA + FAD <=> trans-Hex-2-enoyl-CoA + FADH2 (R04751, EC 1.3.99.-). Catalysed by acyl-CoA dehydrogenase: fadE.
(22) trans-Hex-2-enoyl-CoA <=> (S)-Hydroxyhexanoyl-CoA. (S)-Hydroxyhexanoyl-CoA <=> trans-Hex-2-enoyl-CoA + H2O (R04749, EC 4.2.1.17). Catalysed by enoyl-CoA hydratase: A593_21875; 3-hydroxyacyl-CoA dehydrogenase / enoyl-CoA hydratase / 3-hydroxybutyryl-CoA epimerase: fadJ; 3-hydroxyacyl-CoA dehydrogenase / enoyl-CoA hydratase / 3-hydroxybutyryl-CoA epimerase / enoyl-CoA isomerase: fadB.
(23) (S)-Hydroxyhexanoyl-CoA <=> 3-Oxohexanoyl-CoA. (S)-Hydroxyhexanoyl-CoA + NAD+ <=> 3-Oxohexanoyl-CoA + NADH + H+ (R04748, EC 1.1.1.35). Catalysed by 3-hydroxyacyl-CoA dehydrogenase / enoyl-CoA hydratase / 3-hydroxybutyryl-CoA epimerase: fadJ; 3-hydroxyacyl-CoA dehydrogenase / enoyl-CoA hydratase / 3-hydroxybutyryl-CoA epimerase / enoyl-CoA isomerase: fadB.
(24) 3-Oxohexanoyl-CoA <=> Butanoyl-CoA + Acetyl-CoA. Acetyl-CoA + Butanoyl-CoA <=> CoA + 3-Oxohexanoyl-CoA (R01177, EC 2.3.1.16, 2.3.1.9). Catalysed by acetyl-CoA C-acetyltransferase: A593_21990, A593_06480; acetyl-CoA acyltransferase: fadA, fadI.
(25) Butanoyl-CoA => Crotonoyl-CoA. Butanoyl-CoA + FAD <=> FADH2 + Crotonoyl-CoA (R01175, EC 1.3.99.-). Catalysed by acyl-CoA dehydrogenase: fadE.
(26) Crotonoyl-CoA <=> (S)-3-Hydroxybutanoyl-CoA. (S)-3-Hydroxybutanoyl-CoA <=> Crotonoyl-CoA + H2O (R03026, EC 4.2.1.17). Catalysed by enoyl-CoA hydratase: A593_21875; 3-hydroxyacyl-CoA dehydrogenase / enoyl-CoA hydratase / 3-hydroxybutyryl-CoA epimerase: fadJ; 3-hydroxyacyl-CoA dehydrogenase / enoyl-CoA hydratase / 3-hydroxybutyryl-CoA epimerase / enoyl-CoA isomerase: fadB.
(27) (S)-3-Hydroxybutanoyl-CoA <=> Acetoacetyl-CoA. (S)-3-Hydroxybutanoyl-CoA + NAD+ <=> Acetoacetyl-CoA + NADH + H+ (R01975, EC 1.1.1.35). Catalysed by 3-hydroxyacyl-CoA dehydrogenase / enoyl-CoA hydratase / 3-hydroxybutyryl-CoA epimerase: fadJ; 3-hydroxyacyl-CoA dehydrogenase / enoyl-CoA hydratase / 3-hydroxybutyryl-CoA epimerase / enoyl-CoA isomerase: fadB.
(28) Acetoacetyl-CoA <=> Acetyl-CoA. 2 Acetyl-CoA <=> CoA + Acetoacetyl-CoA (R00238, EC 2.3.1.16, 2.3.1.9). Catalysed by acetyl-CoA C-acetyltransferase: A593_21990, A593_06480; acetyl-CoA acyltransferase: fadA, fadI.

Further reactions
  (S)-3-Hydroxybutanoyl-CoA <=> (R)-3-Hydroxybutanoyl-CoA (R03276, EC 5.1.2.3). Catalysed by 3-hydroxyacyl-CoA dehydrogenase / enoyl-CoA hydratase / 3-hydroxybutyryl-CoA epimerase: fadJ; 3-hydroxyacyl-CoA dehydrogenase / enoyl-CoA hydratase / 3-hydroxybutyryl-CoA epimerase / enoyl-CoA isomerase: fadB.
  Acyl-carrier protein + Long-chain fatty acid <=> Long-chain acyl-[acyl-carrier protein]. ATP + Long-chain fatty acid + Acyl-carrier protein <=> AMP + Diphosphate + Long-chain acyl-[acyl-carrier protein] (R01406, EC 6.2.1.20). Catalysed by acyl-[acyl-carrier-protein]-phospholipid O-acyltransferase / long-chain-fatty-acid--[acyl-carrier-protein] ligase: A593_06355.
  cis,cis-3,6-Dodecadienoyl-CoA <=> trans,cis-Lauro-2,6-dienoyl-CoA (R04756, EC 5.3.3.8). Catalysed by 3-hydroxyacyl-CoA dehydrogenase / enoyl-CoA hydratase / 3-hydroxybutyryl-CoA epimerase / enoyl-CoA isomerase: fadB.
  Primary alcohol <=> Aldehyde. Primary alcohol + NAD+ <=> Aldehyde + NADH + H+ (R00623, EC 1.1.1.1). Catalysed by alcohol dehydrogenase: A593_11165; S-(hydroxymethyl)glutathione dehydrogenase / alcohol dehydrogenase: A593_24635; acetaldehyde dehydrogenase / alcohol dehydrogenase: A593_00570; alcohol dehydrogenase, propanol-preferring: adhP (A593_24125).

Modules complete in this genome
  beta-Oxidation (M00087)
